A KEGG organism pathway
Organism: Methanosarcina sp. WWM596 (Prokaryotes > Archaea > Methanobacteriota > Methanosarcina) (part 1 of 5)
The steps and any description are KEGG's general ones. This genome's genes are matched to them by orthology.

Reaction sequence 1:
1. 2-Oxoglutarate + Acetyl-CoA <=> (R)-2-Hydroxybutane-1,2,4-tricarboxylate. Acetyl-CoA + H2O + 2-Oxoglutarate <=> (R)-2-Hydroxybutane-1,2,4-tricarboxylate + CoA (R00271, EC 2.3.3.14). Catalysed by methanogen homocitrate synthase: MSWHS_1780.
2. (R)-2-Hydroxybutane-1,2,4-tricarboxylate <=> (Z)-But-1-ene-1,2,4-tricarboxylate. (R)-2-Hydroxybutane-1,2,4-tricarboxylate <=> (Z)-But-1-ene-1,2,4-tricarboxylate + H2O (R03444, EC 4.2.1.114). Catalysed by methanogen homoaconitase large subunit: MSWHS_1027; methanogen homoaconitase small subunit: MSWHS_0885.
3. (Z)-But-1-ene-1,2,4-tricarboxylate <=> Homoisocitrate. Homoisocitrate <=> (Z)-But-1-ene-1,2,4-tricarboxylate + H2O (R04371, EC 4.2.1.114). Catalysed by methanogen homoaconitase large subunit: MSWHS_1027; methanogen homoaconitase small subunit: MSWHS_0885.
* Alternative to steps 2-3: (R)-2-Hydroxybutane-1,2,4-tricarboxylate <=> Homoisocitrate (R09720, EC 4.2.1.114). Catalysed by methanogen homoaconitase large subunit: MSWHS_1027; methanogen homoaconitase small subunit: MSWHS_0885.
4. Homoisocitrate <=> 2-Oxoadipate. Homoisocitrate + NAD+ <=> 2-Oxoadipate + CO2 + NADH + H+ (R01934, EC 1.1.1.87). Catalysed by methanogen homoisocitrate dehydrogenase: MSWHS_0888.
5. 2-Oxoadipate + Acetyl-CoA <=> (R)-(Homo)2-citrate. 2-Oxoadipate + Acetyl-CoA + H2O <=> (R)-(Homo)2-citrate + CoA (R08331, EC 2.3.3.-). Catalysed by methanogen homocitrate synthase: MSWHS_1780.
6. (R)-(Homo)2-citrate <=> cis-(Homo)2-aconitate. (R)-(Homo)2-citrate <=> cis-(Homo)2-aconitate + H2O (R10392, EC 4.2.1.114). Catalysed by methanogen homoaconitase large subunit: MSWHS_1027; methanogen homoaconitase small subunit: MSWHS_0885.
7. cis-(Homo)2-aconitate <=> (-)-threo-Iso(homo)2-citrate. cis-(Homo)2-aconitate + H2O <=> (-)-threo-Iso(homo)2-citrate (R10393, EC 4.2.1.114). Catalysed by methanogen homoaconitase large subunit: MSWHS_1027; methanogen homoaconitase small subunit: MSWHS_0885.
* Alternative to steps 6-7: (R)-(Homo)2-citrate <=> (-)-threo-Iso(homo)2-citrate (R10391, EC 4.2.1.114). Catalysed by methanogen homoaconitase large subunit: MSWHS_1027; methanogen homoaconitase small subunit: MSWHS_0885.
8. (-)-threo-Iso(homo)2-citrate <=> 2-Oxopimelate. (-)-threo-Iso(homo)2-citrate + NAD+ <=> 2-Oxopimelate + CO2 + NADH + H+ (R08214, EC 1.1.1.-). Catalysed by methanogen homoisocitrate dehydrogenase: MSWHS_0888.
9. 2-Oxopimelate + Acetyl-CoA <=> (R)-(Homo)3-citrate. 2-Oxopimelate + Acetyl-CoA + H2O <=> (R)-(Homo)3-citrate + CoA (R08332, EC 2.3.3.-). Catalysed by methanogen homocitrate synthase: MSWHS_1780.
10. (R)-(Homo)3-citrate <=> cis-(Homo)3-aconitate. (R)-(Homo)3-citrate <=> cis-(Homo)3-aconitate + H2O (R10395, EC 4.2.1.114). Catalysed by methanogen homoaconitase large subunit: MSWHS_1027; methanogen homoaconitase small subunit: MSWHS_0885.
11. cis-(Homo)3-aconitate <=> (-)-threo-Iso(homo)3-citrate. cis-(Homo)3-aconitate + H2O <=> (-)-threo-Iso(homo)3-citrate (R10396, EC 4.2.1.114). Catalysed by methanogen homoaconitase large subunit: MSWHS_1027; methanogen homoaconitase small subunit: MSWHS_0885.
* Alternative to steps 10-11: (R)-(Homo)3-citrate <=> (-)-threo-Iso(homo)3-citrate (R10394, EC 4.2.1.114). Catalysed by methanogen homoaconitase large subunit: MSWHS_1027; methanogen homoaconitase small subunit: MSWHS_0885.
12. (-)-threo-Iso(homo)3-citrate <=> 2-Oxosuberate. (-)-threo-Iso(homo)3-citrate + NAD+ <=> 2-Oxosuberate + CO2 + NADH + H+ (R08215, EC 1.1.1.-). Catalysed by methanogen homoisocitrate dehydrogenase: MSWHS_0888.

Reaction sequence 2:
1. CO2 <=> Formylmethanofuran. Formylmethanofuran + 2 Oxidized ferredoxin + H2O <=> Methanofuran + 2 Reduced ferredoxin + CO2 + 2 H+ (R03015, EC 1.2.7.12). Catalysed by formylmethanofuran dehydrogenase subunit A: MSWHS_0228, MSWHS_2464; formylmethanofuran dehydrogenase subunit B: MSWHS_0231, MSWHS_1841, MSWHS_2465; formylmethanofuran dehydrogenase subunit C: MSWHS_0229, MSWHS_2463; formylmethanofuran dehydrogenase subunit D: MSWHS_0230, MSWHS_1842, MSWHS_2466; 4Fe-4S ferredoxin: MSWHS_0227, MSWHS_1837; 4Fe-4S ferredoxin: MSWHS_0431, MSWHS_1840; formylmethanofuran dehydrogenase subunit E: MSWHS_0045, MSWHS_0226, MSWHS_0277.
2. Formylmethanofuran <=> 5-Formyl-5,6,7,8-tetrahydromethanopterin. Formylmethanofuran + 5,6,7,8-Tetrahydromethanopterin <=> Methanofuran + 5-Formyl-5,6,7,8-tetrahydromethanopterin (R03390, EC 2.3.1.101). Catalysed by formylmethanofuran--tetrahydromethanopterin N-formyltransferase: MSWHS_3401.
3. 5-Formyl-5,6,7,8-tetrahydromethanopterin <=> 5,10-Methenyltetrahydromethanopterin. 5,10-Methenyltetrahydromethanopterin + H2O <=> 5-Formyl-5,6,7,8-tetrahydromethanopterin + H+ (R03464, EC 3.5.4.27). Catalysed by methenyltetrahydromethanopterin cyclohydrolase: MSWHS_3107.
4. 5,10-Methenyltetrahydromethanopterin <=> 5,10-Methylenetetrahydromethanopterin. 5,10-Methylenetetrahydromethanopterin + Coenzyme F420 + H+ <=> 5,10-Methenyltetrahydromethanopterin + Reduced coenzyme F420 (R04456, EC 1.5.98.1). Catalysed by methylenetetrahydromethanopterin dehydrogenase: MSWHS_0504.
5. 5,10-Methylenetetrahydromethanopterin <=> 5-Methyl-5,6,7,8-tetrahydromethanopterin. 5,10-Methylenetetrahydromethanopterin + Reduced coenzyme F420 <=> 5-Methyl-5,6,7,8-tetrahydromethanopterin + Coenzyme F420 (R04464, EC 1.5.98.2). Catalysed by 5,10-methylenetetrahydromethanopterin reductase: MSWHS_0937.
6. 5-Methyl-5,6,7,8-tetrahydromethanopterin + Coenzyme M => 2-(Methylthio)ethanesulfonate. 5-Methyl-5,6,7,8-tetrahydromethanopterin + Coenzyme M + 2 Sodium cation(side 1) <=> 5,6,7,8-Tetrahydromethanopterin + 2-(Methylthio)ethanesulfonate + 2 Sodium cation(side 2) (R04347, EC 7.2.1.4). Catalysed by tetrahydromethanopterin S-methyltransferase subunit A: MSWHS_0203; tetrahydromethanopterin S-methyltransferase subunit B: MSWHS_0204; tetrahydromethanopterin S-methyltransferase subunit C: MSWHS_0205; tetrahydromethanopterin S-methyltransferase subunit D: MSWHS_0206; tetrahydromethanopterin S-methyltransferase subunit E: MSWHS_0207; tetrahydromethanopterin S-methyltransferase subunit F: MSWHS_0202; tetrahydromethanopterin S-methyltransferase subunit G: MSWHS_0201; tetrahydromethanopterin S-methyltransferase subunit H: MSWHS_0200, MSWHS_1242.
7. 2-(Methylthio)ethanesulfonate + Coenzyme B <=> Methane + Coenzyme M 7-mercaptoheptanoylthreonine-phosphate heterodisulfide. Coenzyme B + 2-(Methylthio)ethanesulfonate <=> Coenzyme M 7-mercaptoheptanoylthreonine-phosphate heterodisulfide + Methane (R04541, EC 2.8.4.1). Catalysed by methyl-coenzyme M reductase alpha subunit: MSWHS_0092; methyl-coenzyme M reductase beta subunit: MSWHS_0088; methyl-coenzyme M reductase gamma subunit: MSWHS_0091.
8. Coenzyme M 7-mercaptoheptanoylthreonine-phosphate heterodisulfide <=> Coenzyme B + Coenzyme M. Coenzyme B + Coenzyme M + 2 Oxidized ferredoxin <=> Coenzyme M 7-mercaptoheptanoylthreonine-phosphate heterodisulfide + 2 Reduced ferredoxin + 2 H+ (R11931, EC 1.8.7.3). Catalysed by heterodisulfide reductase subunit A2: MSWHS_1838; heterodisulfide reductase subunit B2: MSWHS_2114; heterodisulfide reductase subunit C2: MSWHS_2115; heterodisulfide reductase subunit A1: MSWHS_0992; heterodisulfide reductase subunit B1: MSWHS_0994; heterodisulfide reductase subunit C1: MSWHS_0993. Alternatively: Coenzyme M 7-mercaptoheptanoylthreonine-phosphate heterodisulfide + Dihydromethanophenazine <=> Coenzyme B + Coenzyme M + Methanophenazine (R04540, EC 1.8.98.1). Catalysed by heterodisulfide reductase subunit D: MSWHS_0449; heterodisulfide reductase subunit E: MSWHS_0448. Alternatively: Coenzyme B + Coenzyme M + 2 Coenzyme F420 + 2 Reduced ferredoxin + 2 H+ <=> Coenzyme M 7-mercaptoheptanoylthreonine-phosphate heterodisulfide + 2 Reduced coenzyme F420 + 2 Oxidized ferredoxin (R11928, EC 1.8.98.4). Catalysed by heterodisulfide reductase subunit A2: MSWHS_1838; heterodisulfide reductase subunit B2: MSWHS_2114; heterodisulfide reductase subunit C2: MSWHS_2115. Alternatively: Coenzyme B + Coenzyme M + 2 Reduced ferredoxin + 2 H+ <=> Coenzyme M 7-mercaptoheptanoylthreonine-phosphate heterodisulfide + 2 Oxidized ferredoxin + 2 Hydrogen (R11943, EC 1.8.98.5). Catalysed by heterodisulfide reductase subunit A2: MSWHS_1838; heterodisulfide reductase subunit B2: MSWHS_2114; heterodisulfide reductase subunit C2: MSWHS_2115. Alternatively: Coenzyme B + Coenzyme M + 2 Reduced ferredoxin + 2 CO2 + 2 H+ <=> Coenzyme M 7-mercaptoheptanoylthreonine-phosphate heterodisulfide + 2 Oxidized ferredoxin + 2 Formate (R11944, EC 1.8.98.6). Catalysed by heterodisulfide reductase subunit A2: MSWHS_1838; heterodisulfide reductase subunit B2: MSWHS_2114; heterodisulfide reductase subunit C2: MSWHS_2115; formate dehydrogenase (coenzyme F420) alpha subunit: MSWHS_3009.

Reaction sequence 3:
1. Pyruvate <=> (S)-2-Acetolactate. (S)-2-Acetolactate + CO2 <=> 2 Pyruvate (R00226, EC 2.2.1.6). Catalysed by acetolactate synthase I/II/III large subunit: MSWHS_0861, MSWHS_2788; acetolactate synthase I/III small subunit: MSWHS_0862.
2. (S)-2-Acetolactate <=> 3-Hydroxy-3-methyl-2-oxobutanoic acid (R05071, EC 1.1.1.86). Catalysed by ketol-acid reductoisomerase: MSWHS_0863.
3. 3-Hydroxy-3-methyl-2-oxobutanoic acid => (R)-2,3-Dihydroxy-3-methylbutanoate. (R)-2,3-Dihydroxy-3-methylbutanoate + NADP+ <=> 3-Hydroxy-3-methyl-2-oxobutanoic acid + NADPH + H+ (R04440, EC 1.1.1.86). Catalysed by ketol-acid reductoisomerase: MSWHS_0863.
* Alternative to steps 2-3: (S)-2-Acetolactate => (R)-2,3-Dihydroxy-3-methylbutanoate. (R)-2,3-Dihydroxy-3-methylbutanoate + NADP+ <=> (S)-2-Acetolactate + NADPH + H+ (R04439, EC 1.1.1.86). Catalysed by ketol-acid reductoisomerase: MSWHS_0863.
4. (R)-2,3-Dihydroxy-3-methylbutanoate <=> 3-Methyl-2-oxobutanoic acid. (R)-2,3-Dihydroxy-3-methylbutanoate <=> 3-Methyl-2-oxobutanoic acid + H2O (R04441, EC 4.2.1.9). Catalysed by dihydroxy-acid dehydratase: MSWHS_1240.
5. 3-Methyl-2-oxobutanoic acid <=> L-Valine. L-Valine + 2-Oxoglutarate <=> 3-Methyl-2-oxobutanoic acid + L-Glutamate (R01214, EC 2.6.1.42). Catalysed by branched-chain amino acid aminotransferase: MSWHS_2050.
6. New starting compound: 2-Oxobutanoate <=> (S)-2-Aceto-2-hydroxybutanoate. Pyruvate + 2-Oxobutanoate <=> (S)-2-Aceto-2-hydroxybutanoate + CO2 (R08648, EC 2.2.1.6). Catalysed by acetolactate synthase I/II/III large subunit: MSWHS_0861, MSWHS_2788; acetolactate synthase I/III small subunit: MSWHS_0862.
7. (S)-2-Aceto-2-hydroxybutanoate <=> (R)-3-Hydroxy-3-methyl-2-oxopentanoate (R05069, EC 1.1.1.86). Catalysed by ketol-acid reductoisomerase: MSWHS_0863.
8. (R)-3-Hydroxy-3-methyl-2-oxopentanoate => (R)-2,3-Dihydroxy-3-methylpentanoate. (R)-2,3-Dihydroxy-3-methylpentanoate + NADP+ <=> (R)-3-Hydroxy-3-methyl-2-oxopentanoate + NADPH + H+ (R05068, EC 1.1.1.86). Catalysed by ketol-acid reductoisomerase: MSWHS_0863.
9. (R)-2,3-Dihydroxy-3-methylpentanoate <=> (S)-3-Methyl-2-oxopentanoic acid. (R)-2,3-Dihydroxy-3-methylpentanoate <=> (S)-3-Methyl-2-oxopentanoic acid + H2O (R05070, EC 4.2.1.9). Catalysed by dihydroxy-acid dehydratase: MSWHS_1240.
10. (S)-3-Methyl-2-oxopentanoic acid <=> L-Isoleucine. L-Isoleucine + 2-Oxoglutarate <=> (S)-3-Methyl-2-oxopentanoic acid + L-Glutamate (R02199, EC 2.6.1.42). Catalysed by branched-chain amino acid aminotransferase: MSWHS_2050.

Reaction sequence 4:
1. Acetate <=> Acetyl phosphate. ATP + Acetate <=> ADP + Acetyl phosphate (R00315, EC 2.7.2.1). Catalysed by acetate kinase: MSWHS_2701.
2. Acetyl phosphate <=> Acetyl-CoA. Acetyl-CoA + Orthophosphate <=> CoA + Acetyl phosphate (R00230, EC 2.3.1.8). Catalysed by phosphate acetyltransferase: MSWHS_2700.
* Alternative to steps 1-2: Acetate <=> Acetyl-CoA. ATP + Acetate + CoA <=> AMP + Diphosphate + Acetyl-CoA (R00235, EC 6.2.1.1). Catalysed by acetyl-CoA synthetase: MSWHS_1390.
3. Acetyl-CoA <=> 5-Methyl-5,6,7,8-tetrahydromethanopterin. Acetyl-CoA + 5,6,7,8-Tetrahydromethanopterin <=> CoA + 5-Methyl-5,6,7,8-tetrahydromethanopterin + CO (R09096). Catalysed by acetyl-CoA decarbonylase/synthase, CODH/ACS complex subunit beta: MSWHS_0846; acetyl-CoA decarbonylase/synthase, CODH/ACS complex subunit delta: MSWHS_0844; acetyl-CoA decarbonylase/synthase, CODH/ACS complex subunit gamma: MSWHS_0843.
4. 5-Methyl-5,6,7,8-tetrahydromethanopterin + Coenzyme M => 2-(Methylthio)ethanesulfonate. Reaction R04347 (MSWHS_0203, MSWHS_0204, MSWHS_0205, MSWHS_0206, MSWHS_0207, MSWHS_0202, MSWHS_0201, MSWHS_0200, MSWHS_1242), as in step 6 of reaction sequence 2.
5. 2-(Methylthio)ethanesulfonate + Coenzyme B <=> Methane + Coenzyme M 7-mercaptoheptanoylthreonine-phosphate heterodisulfide. Reaction R04541 (MSWHS_0092, MSWHS_0088, MSWHS_0091), as in step 7 of reaction sequence 2.
6. Coenzyme M 7-mercaptoheptanoylthreonine-phosphate heterodisulfide <=> Coenzyme B + Coenzyme M. Reaction R11931 (MSWHS_1838, MSWHS_2114, MSWHS_2115, MSWHS_0992, MSWHS_0994, MSWHS_0993), as in step 8 of reaction sequence 2. Alternatively: Reaction R04540 (MSWHS_0449, MSWHS_0448), as in step 8 of reaction sequence 2. Alternatively: Reaction R11928 (MSWHS_1838, MSWHS_2114, MSWHS_2115), as in step 8 of reaction sequence 2. Alternatively: Reaction R11943 (MSWHS_1838, MSWHS_2114, MSWHS_2115), as in step 8 of reaction sequence 2. Alternatively: Reaction R11944 (MSWHS_1838, MSWHS_2114, MSWHS_2115, MSWHS_3009), as in step 8 of reaction sequence 2.

Reaction sequence 5:
1. alpha-D-Glucose <=> alpha-D-Glucose 6-phosphate. alpha-D-Glucose + ADP <=> alpha-D-Glucose 6-phosphate + AMP (R09085, EC 2.7.1.147). Catalysed by ADP-dependent phosphofructokinase/glucokinase: MSWHS_2732, MSWHS_2733.
2. alpha-D-Glucose 6-phosphate <=> D-Fructose 6-phosphate (R13199, EC 5.3.1.9). Catalysed by glucose-6-phosphate isomerase, archaeal: MSWHS_2450.
3. D-Fructose 6-phosphate <=> D-Fructose 1,6-bisphosphate. ADP + D-Fructose 6-phosphate <=> AMP + D-Fructose 1,6-bisphosphate (R05805, EC 2.7.1.146). Catalysed by ADP-dependent phosphofructokinase/glucokinase: MSWHS_2732, MSWHS_2733.
4. D-Fructose 1,6-bisphosphate <=> Glycerone phosphate + D-Glyceraldehyde 3-phosphate (R01068, EC 4.1.2.13). Catalysed by fructose-bisphosphate aldolase / 6-deoxy-5-ketofructose 1-phosphate synthase: MSWHS_0822; fructose-bisphosphate aldolase / 2-amino-3,7-dideoxy-D-threo-hept-6-ulosonate synthase: MSWHS_0056, MSWHS_0301.
5. Glycerone phosphate <=> D-Glyceraldehyde 3-phosphate. D-Glyceraldehyde 3-phosphate <=> Glycerone phosphate (R01015, EC 5.3.1.1). Catalysed by triosephosphate isomerase (TIM): MSWHS_0038.
6. D-Glyceraldehyde 3-phosphate <=> 3-Phospho-D-glyceroyl phosphate. D-Glyceraldehyde 3-phosphate + Orthophosphate + NAD+ <=> 3-Phospho-D-glyceroyl phosphate + NADH + H+ (R01061, EC 1.2.1.59). Catalysed by glyceraldehyde-3-phosphate dehydrogenase (NAD(P)+) (phosphorylating): MSWHS_1783. Alternatively: D-Glyceraldehyde 3-phosphate + Orthophosphate + NADP+ <=> 3-Phospho-D-glyceroyl phosphate + NADPH + H+ (R01063, EC 1.2.1.59). Catalysed by glyceraldehyde-3-phosphate dehydrogenase (NAD(P)+) (phosphorylating): MSWHS_1783.
7. 3-Phospho-D-glyceroyl phosphate <=> 3-Phospho-D-glycerate. ATP + 3-Phospho-D-glycerate <=> ADP + 3-Phospho-D-glyceroyl phosphate (R01512, EC 2.7.2.3). Catalysed by phosphoglycerate kinase: MSWHS_2715.
8. 3-Phospho-D-glycerate <=> 2-Phospho-D-glycerate. 2-Phospho-D-glycerate <=> 3-Phospho-D-glycerate (R01518, EC 5.4.2.11, 5.4.2.12). Catalysed by 2,3-bisphosphoglycerate-dependent phosphoglycerate mutase: MSWHS_2994; 2,3-bisphosphoglycerate-independent phosphoglycerate mutase: MSWHS_0392; 2,3-bisphosphoglycerate-independent phosphoglycerate mutase: MSWHS_3298.
9. 2-Phospho-D-glycerate <=> Phosphoenolpyruvate. 2-Phospho-D-glycerate <=> Phosphoenolpyruvate + H2O (R00658, EC 4.2.1.11). Catalysed by enolase 1/2/3: MSWHS_1226.
10. Phosphoenolpyruvate <=> Pyruvate. ATP + Pyruvate <=> ADP + Phosphoenolpyruvate (R00200, EC 2.7.1.40). Catalysed by pyruvate kinase: MSWHS_0821.

Reaction sequence 6:
1. Methylamine <=> 2-(Methylthio)ethanesulfonate. Methylamine + Coenzyme M <=> Ammonia + 2-(Methylthio)ethanesulfonate (R09998, EC 2.1.1.247, 2.1.1.248). Catalysed by [methyl-Co(III) methylamine-specific corrinoid protein]:coenzyme M methyltransferase: MSWHS_3284; methylamine---corrinoid protein Co-methyltransferase: MSWHS_1207, MSWHS_3286; monomethylamine corrinoid protein: MSWHS_1208, MSWHS_3285.
2. New starting compound: Dimethylamine <=> 2-(Methylthio)ethanesulfonate. Dimethylamine + Coenzyme M <=> 2-(Methylthio)ethanesulfonate + Methylamine (R09999, EC 2.1.1.247, 2.1.1.249). Catalysed by [methyl-Co(III) methylamine-specific corrinoid protein]:coenzyme M methyltransferase: MSWHS_3284; dimethylamine---corrinoid protein Co-methyltransferase: MSWHS_0354, MSWHS_1304, MSWHS_1681, MSWHS_2546; dimethylamine corrinoid protein: MSWHS_0349, MSWHS_1303, MSWHS_1680, MSWHS_2547.
3. New starting compound: Trimethylamine <=> 2-(Methylthio)ethanesulfonate. Trimethylamine + Coenzyme M <=> 2-(Methylthio)ethanesulfonate + Dimethylamine (R09124, EC 2.1.1.247, 2.1.1.250). Catalysed by [methyl-Co(III) methylamine-specific corrinoid protein]:coenzyme M methyltransferase: MSWHS_3284; trimethylamine---corrinoid protein Co-methyltransferase: MSWHS_0350, MSWHS_2544; trimethylamine corrinoid protein: MSWHS_0351, MSWHS_0620, MSWHS_1996, MSWHS_2543.
4. 2-(Methylthio)ethanesulfonate + Coenzyme B <=> Methane + Coenzyme M 7-mercaptoheptanoylthreonine-phosphate heterodisulfide. Reaction R04541 (MSWHS_0092, MSWHS_0088, MSWHS_0091), as in step 7 of reaction sequence 2.
5. Coenzyme M 7-mercaptoheptanoylthreonine-phosphate heterodisulfide <=> Coenzyme B. Reaction R11931 (MSWHS_1838, MSWHS_2114, MSWHS_2115, MSWHS_0992, MSWHS_0994, MSWHS_0993), as in step 8 of reaction sequence 2. Alternatively: Reaction R04540 (MSWHS_0449, MSWHS_0448), as in step 8 of reaction sequence 2. Alternatively: Reaction R11928 (MSWHS_1838, MSWHS_2114, MSWHS_2115), as in step 8 of reaction sequence 2. Alternatively: Reaction R11943 (MSWHS_1838, MSWHS_2114, MSWHS_2115), as in step 8 of reaction sequence 2. Alternatively: Reaction R11944 (MSWHS_1838, MSWHS_2114, MSWHS_2115, MSWHS_3009), as in step 8 of reaction sequence 2.

Reaction sequence 7 (genes listed for only part of it):
1. Acetyl-CoA <=> Acetoacetyl-CoA. 2 Acetyl-CoA <=> CoA + Acetoacetyl-CoA (R00238, EC 2.3.1.9). Catalysed by acetyl-CoA C-acetyltransferase: MSWHS_0365.
2. Acetoacetyl-CoA + Acetyl-CoA <=> (S)-3-Hydroxy-3-methylglutaryl-CoA. (S)-3-Hydroxy-3-methylglutaryl-CoA + CoA <=> Acetyl-CoA + H2O + Acetoacetyl-CoA (R01978, EC 2.3.3.10). Catalysed by hydroxymethylglutaryl-CoA synthase: MSWHS_0366.
3. (S)-3-Hydroxy-3-methylglutaryl-CoA <=> (R)-Mevalonate. (R)-Mevalonate + CoA + 2 NADP+ <=> (S)-3-Hydroxy-3-methylglutaryl-CoA + 2 NADPH + 2 H+ (R02082, EC 1.1.1.34). Catalysed by hydroxymethylglutaryl-CoA reductase (NADPH): MSWHS_1039.
4. (R)-Mevalonate <=> (R)-5-Phosphomevalonate. ATP + (R)-Mevalonate <=> ADP + (R)-5-Phosphomevalonate (R02245, EC 2.7.1.36). Catalysed by mevalonate kinase: MSWHS_2304.
5. (R)-5-Phosphomevalonate <=> trans-Anhydromevalonate 5-phosphate. (R)-5-Phosphomevalonate <=> trans-Anhydromevalonate 5-phosphate + H2O (R12894, EC 4.2.1.182). Catalysed by phosphomecalonate degydratase small subunit: MSWHS_0170; phosphomecalonate degydratase large subunit: MSWHS_0171.
6. trans-Anhydromevalonate 5-phosphate <=> Isopentenyl phosphate. trans-Anhydromevalonate 5-phosphate <=> Isopentenyl phosphate + CO2 (R12895, EC 4.1.1.126). Catalysed by flavin prenyltransferase: MSWHS_0472; anhydromevalonate phosphate decarboxylase: MSWHS_0172.
7. From the product of step 3: (R)-Mevalonate <=> (R)-Mevalonate 3-phosphate. Reaction R10779. No gene is listed for this step.
8. (R)-Mevalonate 3-phosphate <=> (R)-Mevalonate 3,5-bisphosphate. Reaction R10780. No gene is listed for this step.
9. (R)-Mevalonate 3,5-bisphosphate <=> Isopentenyl phosphate. Reaction R10781. No gene is listed for this step.
10. Isopentenyl phosphate <=> Isopentenyl diphosphate. ATP + Isopentenyl phosphate <=> ADP + Isopentenyl diphosphate (R10093, EC 2.7.4.26). Catalysed by isopentenyl phosphate kinase: MSWHS_2303.
11. Isopentenyl diphosphate <=> Dimethylallyl diphosphate (R01123, EC 5.3.3.2). Catalysed by isopentenyl-diphosphate Delta-isomerase: MSWHS_2302.

Reaction sequence 8:
1. Chorismate <=> Anthranilate. Chorismate + Ammonia <=> Anthranilate + Pyruvate + H2O (R00985, EC 4.1.3.27). Catalysed by anthranilate synthase component I: MSWHS_1878; anthranilate synthase component II: MSWHS_1879. Alternatively: Chorismate + L-Glutamine <=> Anthranilate + Pyruvate + L-Glutamate (R00986, EC 4.1.3.27). Catalysed by anthranilate synthase component I: MSWHS_1878; anthranilate synthase component II: MSWHS_1879.
2. Anthranilate <=> N-(5-Phospho-D-ribosyl)anthranilate. N-(5-Phospho-D-ribosyl)anthranilate + Diphosphate <=> Anthranilate + 5-Phospho-alpha-D-ribose 1-diphosphate (R01073, EC 2.4.2.18). Catalysed by anthranilate phosphoribosyltransferase: MSWHS_1876.
3. N-(5-Phospho-D-ribosyl)anthranilate <=> 1-(2-Carboxyphenylamino)-1-deoxy-D-ribulose 5-phosphate (R03509, EC 5.3.1.24). Catalysed by phosphoribosylanthranilate isomerase: MSWHS_1877.
4. 1-(2-Carboxyphenylamino)-1-deoxy-D-ribulose 5-phosphate <=> Indoleglycerol phosphate. 1-(2-Carboxyphenylamino)-1-deoxy-D-ribulose 5-phosphate <=> Indoleglycerol phosphate + CO2 + H2O (R03508, EC 4.1.1.48). Catalysed by indole-3-glycerol phosphate synthase: MSWHS_1873.
5. Indoleglycerol phosphate <=> L-Tryptophan. L-Serine + Indoleglycerol phosphate <=> L-Tryptophan + D-Glyceraldehyde 3-phosphate + H2O (R02722, EC 4.2.1.20). Catalysed by tryptophan synthase alpha chain: MSWHS_1875; tryptophan synthase beta chain: MSWHS_1874; tryptophan synthase beta chain: MSWHS_0636.

Reaction sequence 9:
1. L-Glutamine <=> Carbamoyl phosphate. 2 ATP + L-Glutamine + HCO3- + H2O <=> 2 ADP + Orthophosphate + L-Glutamate + Carbamoyl phosphate (R00575, EC 6.3.5.5). Catalysed by carbamoyl-phosphate synthase large subunit: MSWHS_1574; carbamoyl-phosphate synthase small subunit: MSWHS_1573.
2. Carbamoyl phosphate <=> N-Carbamoyl-L-aspartate. Carbamoyl phosphate + L-Aspartate <=> Orthophosphate + N-Carbamoyl-L-aspartate (R01397, EC 2.1.3.2). Catalysed by aspartate carbamoyltransferase catalytic subunit: MSWHS_1921; aspartate carbamoyltransferase regulatory subunit: MSWHS_1922.
3. N-Carbamoyl-L-aspartate <=> (S)-Dihydroorotate. (S)-Dihydroorotate + H2O <=> N-Carbamoyl-L-aspartate (R01993, EC 3.5.2.3). Catalysed by dihydroorotase: MSWHS_2506.
4. (S)-Dihydroorotate <=> Orotate. (S)-Dihydroorotate + NAD+ <=> Orotate + H+ + NADH (R01869, EC 1.3.1.14). Catalysed by dihydroorotate dehydrogenase electron transfer subunit: MSWHS_2319; dihydroorotate dehydrogenase (NAD+) catalytic subunit: MSWHS_2320.
5. Orotate + 5-Phospho-alpha-D-ribose 1-diphosphate <=> Orotidine 5'-phosphate. Orotidine 5'-phosphate + Diphosphate <=> Orotate + 5-Phospho-alpha-D-ribose 1-diphosphate (R01870, EC 2.4.2.10). Catalysed by orotate phosphoribosyltransferase: MSWHS_1100.
6. Orotidine 5'-phosphate <=> UMP. Orotidine 5'-phosphate <=> UMP + CO2 (R00965, EC 4.1.1.23). Catalysed by orotidine-5'-phosphate decarboxylase: MSWHS_2684.

Reaction sequence 10:
1. 5-Amino-6-(1-D-ribitylamino)uracil <=> 5-Amino-5-(4-hydroxybenzyl)-6-(D-ribitylimino)-5,6-dihydrouracil. 5-Amino-6-(1-D-ribitylamino)uracil + L-Tyrosine + S-Adenosyl-L-methionine <=> 5-Amino-5-(4-hydroxybenzyl)-6-(D-ribitylimino)-5,6-dihydrouracil + Iminoglycine + L-Methionine + 5'-Deoxyadenosine (R12161, EC 2.5.1.147). Catalysed by 5-amino-6-(D-ribitylamino)uracil---L-tyrosine 4-hydroxyphenyl transferase: MSWHS_3169, MSWHS_3170.
2. 5-Amino-5-(4-hydroxybenzyl)-6-(D-ribitylimino)-5,6-dihydrouracil <=> 7,8-Didemethyl-8-hydroxy-5-deazariboflavin. 5-Amino-5-(4-hydroxybenzyl)-6-(D-ribitylimino)-5,6-dihydrouracil + S-Adenosyl-L-methionine <=> 7,8-Didemethyl-8-hydroxy-5-deazariboflavin + Ammonia + L-Methionine + 5'-Deoxyadenosine (R12162, EC 4.3.1.32). Catalysed by 7,8-didemethyl-8-hydroxy-5-deazariboflavin synthase: MSWHS_3168.
3. New starting compound: (2S)-2-Phospholactate <=> (2S)-Lactyl-2-diphospho-5'-guanosine. (2S)-2-Phospholactate + GTP <=> (2S)-Lactyl-2-diphospho-5'-guanosine + Diphosphate (R09397, EC 2.7.7.68). Catalysed by 2-phospho-L-lactate/phosphoenolpyruvate guanylyltransferase: MSWHS_3171.
4. (2S)-Lactyl-2-diphospho-5'-guanosine + 7,8-Didemethyl-8-hydroxy-5-deazariboflavin <=> Coenzyme F420-0. 7,8-Didemethyl-8-hydroxy-5-deazariboflavin + (2S)-Lactyl-2-diphospho-5'-guanosine <=> Coenzyme F420-0 + GMP (R09398, EC 2.7.8.28). Catalysed by LPPG:FO 2-phospho-L-lactate transferase: MSWHS_0475.
5. Coenzyme F420-0 <=> Coenzyme F420-1. Coenzyme F420-0 + GTP + L-Glutamate <=> Coenzyme F420-1 + GDP + Orthophosphate (R09399, EC 6.3.2.31). Catalysed by coenzyme F420-0:L-glutamate ligase / coenzyme F420-1:gamma-L-glutamate ligase: MSWHS_3295.
6. Coenzyme F420-1 <=> Coenzyme F420. Coenzyme F420-1 + GTP + L-Glutamate <=> Coenzyme F420 + GDP + Orthophosphate (R09400, EC 6.3.2.34). Catalysed by coenzyme F420-0:L-glutamate ligase / coenzyme F420-1:gamma-L-glutamate ligase: MSWHS_3295.

Reaction sequence 11 (genes listed for only part of it):
1. Uridine <=> alpha-D-Ribose 1-phosphate. Reaction R01876. No gene is listed for this step.
2. New starting compound: Guanosine <=> alpha-D-Ribose 1-phosphate. Reaction R02147. No gene is listed for this step.
3. alpha-D-Ribose 1-phosphate <=> D-Ribose 1,5-bisphosphate. Reaction R11535 or R13089. No gene is listed for this step.
4. New starting compound: AMP <=> D-Ribose 1,5-bisphosphate. AMP + Orthophosphate <=> Adenine + D-Ribose 1,5-bisphosphate (R10836, EC 2.4.2.57). Catalysed by AMP phosphorylase: MSWHS_3043.
5. New starting compound: CMP <=> D-Ribose 1,5-bisphosphate. CMP + Orthophosphate <=> Cytosine + D-Ribose 1,5-bisphosphate (R10837, EC 2.4.2.57). Catalysed by AMP phosphorylase: MSWHS_3043.
6. New starting compound: UMP <=> D-Ribose 1,5-bisphosphate. UMP + Orthophosphate <=> Uracil + D-Ribose 1,5-bisphosphate (R10838, EC 2.4.2.57). Catalysed by AMP phosphorylase: MSWHS_3043.
7. D-Ribose 1,5-bisphosphate <=> D-Ribulose 1,5-bisphosphate (R10555, EC 5.3.1.29). Catalysed by ribose 1,5-bisphosphate isomerase: MSWHS_0281.
8. D-Ribulose 1,5-bisphosphate <=> 3-Phospho-D-glycerate. D-Ribulose 1,5-bisphosphate + Oxygen <=> 3-Phospho-D-glycerate + 2-Phosphoglycolate (R03140, EC 4.1.1.39). Catalysed by ribulose-bisphosphate carboxylase large chain: MSWHS_0082.
9. From the product of step 7: D-Ribulose 1,5-bisphosphate <=> D-Ribulose 1-phosphate. Reaction R13090. No gene is listed for this step.
10. D-Ribulose 1-phosphate <=> Glycerone phosphate. D-Ribulose 1-phosphate <=> Glycerone phosphate + Glycolaldehyde (R12696, EC 4.1.2.17). Catalysed by L-fuculose-phosphate aldolase: MSWHS_0195.

Reaction sequence 12:
1. D-Glyceraldehyde 3-phosphate <=> (5-Formylfuran-3-yl)methyl phosphate. (5-Formylfuran-3-yl)methyl phosphate + Orthophosphate + 2 H2O <=> 2 D-Glyceraldehyde 3-phosphate (R10935, EC 4.2.3.153). Catalysed by (5-formylfuran-3-yl)methyl phosphate synthase: MSWHS_0497.
2. (5-Formylfuran-3-yl)methyl phosphate <=> [5-(Aminomethyl)furan-3-yl]methyl phosphate. (5-Formylfuran-3-yl)methyl phosphate + L-Alanine <=> [5-(Aminomethyl)furan-3-yl]methyl phosphate + Pyruvate (R11038, EC 2.6.1.108). Catalysed by (5-formylfuran-3-yl)methyl phosphate transaminase: MSWHS_2230.

The pathway described above: Metabolic pathways - Methanosarcina sp. WWM596
KEGG pathway meq01100
Class: Pathway map
